One subsystem of GFM_MEintmetabat2729_SEED_model (celawson87/reverseEcology), a genome-scale metabolic model of an organism or community that the file does not name: 6 reactions and 8 genes.
The model file names no subsystems; reactions are grouped by the subsystem or pathway that their identifiers have in BiGG, VMH, KEGG or MetaCyc, so a group may be only a fragment of its pathway.

1. L-Aspartic acid:oxygen oxidoreductase (deaminating), EC 1.4.3.16
   L-Aspartate + H2O + O2 => Oxaloacetate + NH3 + H2O2  (cytosol_0)
   Genes: kb|g.236111.CDS.1202

2. L-Aspartate:2-oxoglutarate aminotransferase, EC 2.6.1.1
   L-Aspartate + 2-Oxoglutarate <=> Oxaloacetate + L-Glutamate  (cytosol_0)
   Genes: kb|g.236111.CDS.1012 or kb|g.236111.CDS.399 or kb|g.236111.CDS.199

3. L-Glutamine:D-fructose-6-phosphate aminotransferase (hexose, EC 2.6.1.16
   D-fructose-6-phosphate + L-Glutamine <=> L-Glutamate + D-Glucosamine phosphate  (cytosol_0)
   Genes: kb|g.236111.CDS.16

4. L-Glutamate:NADP+ oxidoreductase (transaminating), EC 1.4.1.13
   NADP + 2 L-Glutamate <=> H+ + 2-Oxoglutarate + L-Glutamine + NADPH  (cytosol_0)
   Genes: kb|g.236111.CDS.1100 and unknown gene

5. L-Citrulline:L-aspartate ligase (AMP-forming), EC 6.3.4.5
   ATP + L-Aspartate + Citrulline <=> AMP + L-Argininosuccinate + PPi  (cytosol_0)
   Genes: kb|g.236111.CDS.602

6. N-(L-Argininosuccinate) arginie-lyase, EC 4.3.2.1
   L-Argininosuccinate <=> Fumarate + L-Arginine  (cytosol_0)
   Genes: kb|g.236111.CDS.773

Subsystem: Alanine, aspartate and glutamate metabolism